# Cardiolipin Biosynthesis CL(16:0/i-20:0/a-21:0/i-21:0) (SMP0209171)

Organism: Homo sapiens
Category: Metabolic

## Description
Cardiolipin (CL) is an important component of the inner mitochondrial membrane where it constitutes about 20% of the total lipid composition. It is essential for the optimal function of numerous enzymes that are involved in mitochondrial energy metabolism (Wikipedia). Cardiolipin biosynthesis occurs mainly in the mitochondria, but there also exists an alternative synthesis route for CDP-diacylglycerol that takes place in the endoplasmic reticulum. This second route may supplement this pathway. All membrane-localized enzymes are coloured dark green in the image. First, dihydroxyacetone phosphate (or glycerone phosphate) from glycolysis is used by the cytosolic enzyme glycerol-3-phosphate dehydrogenase [NAD(+)] to synthesize sn-glycerol 3-phosphate. Second, the mitochondrial outer membrane enzyme glycerol-3-phosphate acyltransferase esterifies an acyl-group to the sn-1 position of sn-glycerol 3-phosphate to form 1-acyl-sn-glycerol 3-phosphate (lysophosphatidic acid or LPA). Third, the enzyme 1-acyl-sn-glycerol-3-phosphate acyltransferase converts LPA into phosphatidic acid (PA or 1,2-diacyl-sn-glycerol 3-phosphate) by esterifying an acyl-group to the sn-2 position of the glycerol backbone. PA is then transferred to the inner mitochondrial membrane to continue cardiolipin synthesis. Fourth, magnesium-dependent phosphatidate cytidylyltransferase catalyzes the conversion of PA into CDP-diacylglycerol. Fifth, CDP-diacylglycerol--glycerol-3-phosphate 3-phosphatidyltransferase synthesizes phosphatidylglycerophosphate (PGP). Sixth, phosphatidylglycerophosphatase and protein-tyrosine phosphatase dephosphorylates PGP to form phosphatidylglycerol (PG). Last, cardiolipin synthase catalyzes the synthesis of cardiolipin by transferring a phosphatidyl group from a second CDP-diacylglycerol to PG. It requires a divalent metal cation cofactor.

## Reactions among these elements
1. Dihydroxyacetone phosphate + NADH => Glycerol 3-phosphate + NAD; enzyme: Glycerol-3-phosphate dehydrogenase [NAD(+)], cytoplasmic (GPD1)

## Proteins
Glycerol-3-phosphate dehydrogenase [NAD(+)], cytoplasmic (GPD1, P21695); 1-Acyl-sn-glycerol-3-phosphate acyltransferase epsilon (AGPAT5, Q9NUQ2); Phosphatidate cytidylyltransferase 2 (CDS2, O95674); CDP-diacylglycerol--glycerol-3-phosphate 3-phosphatidyltransferase, mitochondrial (PGS1, Q32NB8); Phosphatidylglycerophosphatase and protein-tyrosine phosphatase 1 (PTPMT1, Q8WUK0); Cardiolipin synthase (CRLS1, Q9UJA2); Glycerol-3-phosphate acyltransferase

## Genes in the diagram
GPAM

## Metabolites
CDP-DG(a-21:0/i-21:0); Coenzyme A; Cytidine monophosphate; Cytidine triphosphate; Dihydroxyacetone phosphate; Glycerol 3-phosphate; Hydrogen Ion; Isoeicosanoyl-CoA; LysoPA(16:0/0:0); NAD; NADH; PG(16:0/16:0); Phosphate; Pyrophosphate; Water

## References
PMID 16678169, PMID 21173190, PMID 22409430, PMID 18238778, PMID 24549054, PMID 7772607, PMID 14702039, PMID 17974005